# Protein export - Spirosoma sp. SC4-14
KEGG pathway spio03060
Organism: Spirosoma sp. SC4-14 (Prokaryotes > Bacteria > Bacteroidota > Spirosoma)
The steps and any description are KEGG's general ones. This genome's genes are matched to them by orthology.
Only part of this genome's gene assignments is listed here.
Class: Genetic Information Processing > Folding, sorting and degradation

[Genes]
* secE (WBJ53_31190): preprotein translocase subunit SecE [K03073]
* secG (WBJ53_13330): preprotein translocase subunit SecG [K03075]
* secY (WBJ53_31005): preprotein translocase subunit SecY [K03076]
* ftsY (WBJ53_01270): fused signal recognition particle receptor [K03110]
* tatC (WBJ53_30150): sec-independent protein translocase protein TatC [K03118]
* yajC (WBJ53_27975): preprotein translocase subunit YajC [K03210]
* yidC (WBJ53_14520): YidC/Oxa1 family membrane protein insertase [K03217]
* secDF (WBJ53_31540): SecD/SecF fusion protein [K12257]
